Arginine and proline metabolism in an organism or community that the file does not name
Subsystem of 1496.5988.PATRIC.KEGGprot.bhi (csbl/cdifficile_diet_interactions), a genome-scale metabolic model of an organism or community that the file does not name. It holds 24 reactions and 46 genes.
The model file names no subsystems; reactions are grouped by the subsystem or pathway that their identifiers have in BiGG, VMH, KEGG or MetaCyc, so a group may be only a fragment of its pathway.
The model names genes by KEGG entries, such as bcoh:BC6307_06830. These are probably homologs, not this organism's own genes.

- O2 + gamma-L-Glutamylputrescine + H2O -> gamma-glutamyl-gamma-butyraldehyde + H2O2 + NH3 in the cytosol. rxn05124 (EC 1.4.3.-, 1.4.3.M3), encoded by bcoh:BC6307_06830 or btt:HD73_0482.
- (R)-Lipoic acid + 5-Aminopentanoate <-> D-Proline + Dihydrolipoate in the cytosol. 5-Aminopentanoate:lipoate oxidoreductase (cyclizing) (EC 1.21.4.1), encoded by btp:D805_1400 or cdf:CD630_32410 or cdf:CD630_32440 or cdf:CD630_04420 or ccha:ELD05_12230 or aft:BBF96_15365 or toc:Toce_1683 or deu:DBW_0111 or toc:Toce_1679.
- 4-Guanidinobutanamide + H2O -> 4-Guanidinobutanoate + NH3 in the cytosol. 4-Guanidinobutanamide amidohydrolase (EC 3.5.1.4), encoded by fbt:D770_25305 or lagg:B0E33_10030 or vei:Veis_0353.
- Allophanate + H2O + 3 H+ -> 2 CO2 + 2 NH3 in the cytosol. Urea-1-carboxylate amidohydrolase (EC 3.5.1.54), encoded by rle:pRL100433 or ndp:E2C04_14660.
- L-Arginine + ATP <-> Phosphoarginine + ADP + H+ in the cytosol. Atp:L-Arginine Nomega-Phosphotransferase (EC 2.7.3.3), encoded by nsa:Nitsa_0767.
- Creatinine + H2O <-> Creatine in the cytosol. Creatinine amidohydrolase (EC 3.5.2.10), encoded by crs:FQB35_12790.
- N-Acetyl-L-citrulline + H2O <-> Acetate + Citrulline in the cytosol. N-acetyl-L-citrulline amidohydrolase (EC 3.5.1.16), encoded by cdc:CD196_0319.
- N-Acetylornithine + H2O <-> Acetate + Ornithine in the cytosol. 2-N-acetyl-L-ornithine amidohydrolase (EC 3.5.1.14, 3.5.1.16), encoded by cdc:CD196_0319.
- Ornithine + Carbamoylphosphate -> Citrulline + Phosphate + H+ in the cytosol. Carbamoyl-phosphate:L-ornithine carbamoyltransferase (EC 2.1.3.3), encoded by csci:HDCHBGLK_00892 or cdf:CD630_20300.
- Ornithine -> L-Proline + NH3 in the cytosol. L-Ornithine Ammonia-Lyase (Cyclizing; L-Proline-Forming) (EC 4.3.1.12), encoded by cdf:CD630_05440.
- L-Proline + NADP <-> 1-Pyrroline-5-carboxylate + NADPH + 2 H+ in the cytosol. 1-pyrroline-5-carboxylate reductase (EC 1.5.1.2), encoded by cdf:CD630_32810 or cdf:CD630_14950 or fpla:A4U99_07255 or tphg:FUT81_06700.
- NAD + L-Proline <-> NADH + 2 H+ + 1-Pyrroline-5-carboxylate in the cytosol. 1-pyrroline-5-carboxylate reductase (EC 1.5.1.2), encoded by cdf:CD630_32810 or cdf:CD630_14950 or fpla:A4U99_07255 or tphg:FUT81_06700.
- L-Proline -> D-Proline in the cytosol. Proline Racemase (EC 5.1.1.4), encoded by apra:G3A50_21160 or cdf:CD630_32370.
- L-Glutamate + N-Acetylornithine <-> Ornithine + N-Acetyl-L-glutamate in the cytosol. 2-N-acetyl-L-ornithine:L-glutamate N-acetyltransferase (EC 2.3.1.35), encoded by cdf:CD630_20330.
- Ornithine + H+ -> CO2 + Putrescine in the cytosol. Ornithine Decarboxylase (EC 4.1.1.17), encoded by nsh:GXM_10276.
- Putrescine + Acetyl-CoA -> N-Acetylputrescine + CoA + H+ in the cytosol. Acetyl-Coa:Putrescine N-Acetyltransferase (EC 2.3.1.57), encoded by cdf:CD630_12120 or cad:Curi_c28520 or bmyc:DJ92_5606 or fno:Fnod_1206 or erd:G7062_03840.
- (2S,4R)-2-amino-4-hydroxypentanedioate + 2-Oxoglutarate <-> (2R)-2-hydroxy-4-oxopentanedioate + L-Glutamate in the cytosol. L-erythro-4-Hydroxyglutamate:2-oxoglutarate aminotransferase (EC 2.6.1.1, 2.6.1.23), encoded by cdf:CD630_01070 or cdf:CD630_13390 or pdc:CDIF630_03092.
- Acetyl-CoA + L-Glutamate -> N-Acetyl-L-glutamate + CoA + H+ in the cytosol. Amino-Acid N-Acetyltransferase (EC 2.3.1.1), encoded by mfz:AOB57_009545 or psyt:DSAG12_03930 or cdf:CD630_20330 or dsy:DSY1415.
- H2O + H+ + Creatinine <-> N-Methylhydantoin + NH3 in the cytosol. Creatinine iminohydrolase (EC 3.5.4.1, 3.5.4.21), encoded by loki:Lokiarch_40350.
- 2 H2O + ATP + N-Methylhydantoin -> N-Carbamoylsarcosine + ADP + Phosphate + 2 H+ in the cytosol. N-Methylimidazolidine-2,4-dione amidohydrolase (ATP-hydrolysing) (EC 3.5.2.14), encoded by erf:FIU90_14340.
- Agmatine + H2O -> Urea + Putrescine in the cytosol. Agmatinase (EC 3.5.3.11), encoded by cdf:CD630_08910.
- H2O + Agmatine -> N-Carbamoylputrescine + NH3 in the cytosol. AGMATINE-DEIMINASE-RXN (EC 3.5.3.12), encoded by hhy:Halhy_4423.
- N4-Acetylaminobutanal + H2O + NAD <-> 4-Acetamidobutanoate + NADH + 2 H+ in the cytosol. N4-Acetylaminobutanal:NAD+ oxidoreductase (EC 1.2.1.3), encoded by cdf:CD630_22060.
- 4-Aminobutanal + H2O + NADP <-> NADPH + 2 H+ + GABA in the cytosol. 4-Aminobutyraldehyde:NAD+ oxidoreductase (EC 1.2.1.3), encoded by cdf:CD630_22060.

Genes: bcoh:BC6307_06830, btt:HD73_0482, csci:HDCHBGLK_00892, cdf:CD630_20300, btp:D805_1400, cdf:CD630_32410, cdf:CD630_32440, cdf:CD630_04420, ccha:ELD05_12230, aft:BBF96_15365, toc:Toce_1683, deu:DBW_0111, toc:Toce_1679, mfz:AOB57_009545, psyt:DSAG12_03930, cdf:CD630_20330, dsy:DSY1415, cdf:CD630_12120, cad:Curi_c28520, bmyc:DJ92_5606, fno:Fnod_1206, erd:G7062_03840, fbt:D770_25305, lagg:B0E33_10030, vei:Veis_0353, rle:pRL100433, ndp:E2C04_14660, cdf:CD630_32810, cdf:CD630_14950, fpla:A4U99_07255, tphg:FUT81_06700, cdf:CD630_05440, nsa:Nitsa_0767, crs:FQB35_12790, cdc:CD196_0319, cdf:CD630_01070, cdf:CD630_13390, pdc:CDIF630_03092, loki:Lokiarch_40350, cdf:CD630_08910, apra:G3A50_21160, cdf:CD630_32370, hhy:Halhy_4423, erf:FIU90_14340, cdf:CD630_22060, nsh:GXM_10276